A KEGG organism pathway
Organism: Candidatus Nitrosocaldus cavascurensis (Prokaryotes > Archaea > Nitrososphaerota > Nitrosocaldus) (part 2 of 2)
Projected from a reference pathway through KEGG orthologs, so not all of it need apply to this organism.

Further reactions
- Prephenate <=> Phenylpyruvate. Prephenate <=> Phenylpyruvate + H2O + CO2 (R01373, EC 4.2.1.51). Catalysed by prephenate dehydratase: NCAV_0162.
- Phenylpyruvate <=> L-Phenylalanine. L-Phenylalanine + 2-Oxoglutarate <=> Phenylpyruvate + L-Glutamate (R00694, EC 2.6.1.1, 2.6.1.9). Catalysed by aspartate aminotransferase: aspC (NCAV_0382); histidinol-phosphate aminotransferase: hisC.
- L-Arogenate <=> L-Phenylalanine. L-Arogenate <=> L-Phenylalanine + H2O + CO2 (R00691, EC 4.2.1.51). Catalysed by prephenate dehydratase: NCAV_0162.
- Acetate <=> Acetyl-CoA. ATP + Acetate + CoA <=> AMP + Diphosphate + Acetyl-CoA (R00235, EC 6.2.1.1). Catalysed by acetyl-CoA synthetase: acsA (NCAV_0878), acsA (NCAV_0957), acs (NCAV_1376).
- Malonyl-CoA <=> Dodecanoyl-[acyl-carrier protein]. Malonyl-CoA + Acetyl-CoA <=> Dodecanoyl-[acyl-carrier protein] (R11671). Catalysed by 3-oxoacyl-[acyl-carrier protein] reductase: NCAV_1460.
- L-Aspartate <=> Oxaloacetate. L-Aspartate + 2-Oxoglutarate <=> Oxaloacetate + L-Glutamate (R00355, EC 2.6.1.1). Catalysed by aspartate aminotransferase: aspC.
- Oxaloacetate <=> Phosphoenolpyruvate. ATP + Oxaloacetate <=> ADP + Phosphoenolpyruvate + CO2 (R00341, EC 4.1.1.49). Catalysed by phosphoenolpyruvate carboxykinase (ATP): pckA (NCAV_1556).
- Glycerone phosphate <=> sn-Glycerol 1-phosphate. sn-Glycerol 1-phosphate + NAD+ <=> Glycerone phosphate + NADH + H+ (R05679, EC 1.1.1.261). Catalysed by glycerol-1-phosphate dehydrogenase [NAD(P)+]: NCAV_0598.
- sn-Glycerol 1-phosphate <=> 3-(O-Geranylgeranyl)-sn-glycerol 1-phosphate. Geranylgeranyl diphosphate + sn-Glycerol 1-phosphate <=> Diphosphate + 3-(O-Geranylgeranyl)-sn-glycerol 1-phosphate (R04158, EC 2.5.1.41). Catalysed by phosphoglycerol geranylgeranyltransferase: NCAV_1797.
- 2,3-Bis-(O-geranylgeranyl)-sn-glycerol 1-phosphate <=> 2,3-Bis-(O-phytanyl)-sn-glycerol 1-phosphate. 2,3-Bis-(O-phytanyl)-sn-glycerol 1-phosphate + 8 NAD+ <=> 2,3-Bis-(O-geranylgeranyl)-sn-glycerol 1-phosphate + 8 NADH + 8 H+ (R10325, EC 1.3.1.101). Catalysed by digeranylgeranylglycerophospholipid reductase: NCAV_0324.
- 2,3-Bis-(O-geranylgeranyl)-sn-glycerol 1-phosphate <=> 2,3-Bis-(O-phytanyl)-sn-glycerol 1-phosphate. 2,3-Bis-(O-phytanyl)-sn-glycerol 1-phosphate + 8 NADP+ <=> 2,3-Bis-(O-geranylgeranyl)-sn-glycerol 1-phosphate + 8 NADPH + 8 H+ (R10326, EC 1.3.1.101). Catalysed by digeranylgeranylglycerophospholipid reductase: NCAV_0324.
- 2,3-Bis-(O-geranylgeranyl)-sn-glycerol 1-phosphate <=> 2,3-Bis-(O-phytanyl)-sn-glycerol 1-phosphate. 2,3-Bis-(O-phytanyl)-sn-glycerol 1-phosphate + Acceptor <=> 2,3-Bis-(O-geranylgeranyl)-sn-glycerol 1-phosphate + Reduced acceptor (R10331, EC 1.3.7.11). Catalysed by digeranylgeranylglycerophospholipid reductase: NCAV_0324.
- Glycerone phosphate <=> sn-Glycerol 1-phosphate. sn-Glycerol 1-phosphate + NADP+ <=> Glycerone phosphate + NADPH + H+ (R05680, EC 1.1.1.261). Catalysed by glycerol-1-phosphate dehydrogenase [NAD(P)+]: NCAV_0598.
- Pyruvate <=> Acetyl-CoA. 2 Reduced ferredoxin + Acetyl-CoA + CO2 + 2 H+ <=> 2 Oxidized ferredoxin + Pyruvate + CoA (R01196, EC 1.2.7.11). Catalysed by 2-oxoglutarate/2-oxoacid ferredoxin oxidoreductase subunit alpha: NCAV_0254; 2-oxoglutarate/2-oxoacid ferredoxin oxidoreductase subunit beta: NCAV_0255.
- 4-Coumarate <=> 4-Hydroxystyrene. 4-Coumarate <=> 4-Hydroxystyrene + CO2 (R02952, EC 4.1.1.102). Catalysed by flavin prenyltransferase: ubiX.
- L-Tyrosine <=> 3-(4-Hydroxyphenyl)pyruvate. L-Tyrosine + 2-Oxoglutarate <=> 3-(4-Hydroxyphenyl)pyruvate + L-Glutamate (R00734, EC 2.6.1.1, 2.6.1.9). Catalysed by aspartate aminotransferase: aspC; histidinol-phosphate aminotransferase: hisC.
- 3-[(1-Carboxyvinyl)oxy]benzoate <=> 6-Amino-6-deoxyfutalosine. S-Adenosyl-L-methionine + 3-[(1-Carboxyvinyl)oxy]benzoate + H2O <=> 6-Amino-6-deoxyfutalosine + L-Methionine + HCO3- (R10667, EC 2.5.1.120). Catalysed by aminodeoxyfutalosine synthase: mqnE (NCAV_1093).
- Dehypoxanthine futalosine <=> Cyclic dehypoxanthine futalosine. Dehypoxanthine futalosine + S-Adenosyl-L-methionine <=> Cyclic dehypoxanthine futalosine + 5'-Deoxyadenosine + L-Methionine (R08588, EC 1.21.98.1). Catalysed by cyclic dehypoxanthinyl futalosine synthase: mqnC (NCAV_1092).
- Cyclic dehypoxanthine futalosine <=> 1,4-Dihydroxy-6-naphthoate. Cyclic dehypoxanthine futalosine <=> 1,4-Dihydroxy-6-naphthoate + Glycerone (R08589, EC 4.1.99.29). Catalysed by 5,8-dihydroxy-2-naphthoate synthase: mqnD (NCAV_1097).
- 2-Oxoglutarate <=> Succinyl-CoA. 2 Reduced ferredoxin + Succinyl-CoA + CO2 + 2 H+ <=> 2 Oxidized ferredoxin + 2-Oxoglutarate + CoA (R01197, EC 1.2.7.11, 1.2.7.3). Catalysed by 2-oxoglutarate/2-oxoacid ferredoxin oxidoreductase subunit alpha: NCAV_0254; 2-oxoglutarate/2-oxoacid ferredoxin oxidoreductase subunit beta: NCAV_0255.
- Protoporphyrin <=> Magnesium protoporphyrin. ATP + Protoporphyrin + Magnesium cation + H2O <=> ADP + Orthophosphate + Magnesium protoporphyrin + 2 H+ (R03877, EC 6.6.1.1). Catalysed by magnesium chelatase subunit I: NCAV_0314.
- Heme <=> Heme O. Heme + H2O + trans,trans-Farnesyl diphosphate <=> Heme O + Diphosphate (R07411, EC 2.5.1.141). Catalysed by heme o synthase: ctaB (NCAV_0141), ctaB (NCAV_0501).
- 3-Phospho-D-glycerate <=> 3-Phospho-D-glyceroyl phosphate. ATP + 3-Phospho-D-glycerate <=> ADP + 3-Phospho-D-glyceroyl phosphate (R01512, EC 2.7.2.3). Catalysed by phosphoglycerate kinase: pgk (NCAV_0229).
- 3-Phospho-D-glycerate <=> 3-Phosphonooxypyruvate. 3-Phospho-D-glycerate + NAD+ <=> 3-Phosphonooxypyruvate + NADH + H+ (R01513, EC 1.1.1.95). Catalysed by D-3-phosphoglycerate dehydrogenase / 2-oxoglutarate reductase: NCAV_1178.
- L-Serine <=> Pyruvate. L-Serine <=> Pyruvate + Ammonia (R00220, EC 4.3.1.19). Catalysed by threonine dehydratase: tdcB (NCAV_1272).
- L-Serine <=> O-Phospho-L-serine. O-Phospho-L-serine + H2O <=> L-Serine + Orthophosphate (R00582, EC 3.1.3.3). Catalysed by phosphoserine phosphatase: PSPH (NCAV_0780), NCAV_0891.
- 2-(2'-Methylthio)ethylmalic acid <=> 3-(2'-Methylthio)ethylmalic acid (R08620, EC 4.2.1.170). Catalysed by 3-isopropylmalate/(R)-2-methylmalate dehydratase large subunit: leuC.
- 2-Oxo-5-methylthiopentanoic acid <=> Homomethionine. 2-Oxo-5-methylthiopentanoic acid + L-Amino acid <=> Homomethionine + 2-Oxo acid (R08622, EC 2.6.1.-). Catalysed by branched-chain amino acid aminotransferase: ilvE.
- L-Homocysteine <=> L-Methionine. 5-Methyltetrahydropteroyltri-L-glutamate + L-Homocysteine <=> Tetrahydropteroyltri-L-glutamate + L-Methionine (R04405, EC 2.1.1.14). Catalysed by 5-methyltetrahydropteroyltriglutamate--homocysteine methyltransferase: NCAV_0620, metE (NCAV_0622).
- D-Glycerate <=> 2-Phospho-D-glycerate. D-Glycerate + ATP <=> 2-Phospho-D-glycerate + ADP (R08572, EC 2.7.1.165). Catalysed by glycerate 2-kinase: NCAV_0677.
- 2-Phospho-D-glycerate <=> Phosphoenolpyruvate. 2-Phospho-D-glycerate <=> Phosphoenolpyruvate + H2O (R00658, EC 4.2.1.11). Catalysed by enolase 1/2/3: eno (NCAV_1513).
- 2-Phospho-D-glycerate <=> 3-Phospho-D-glycerate (R01518, EC 5.4.2.11, 5.4.2.12). Catalysed by 2,3-bisphosphoglycerate-dependent phosphoglycerate mutase: gpmB (NCAV_1588); 2,3-bisphosphoglycerate-independent phosphoglycerate mutase: apgM (NCAV_1222).
- Ammonia <=> L-Glutamine. L-Glutamine + H2O <=> L-Glutamate + Ammonia (R00256, EC 3.5.1.2, 6.3.5.5). Catalysed by carbamoyl-phosphate synthase large subunit: carB; carbamoyl-phosphate synthase small subunit: carA; phosphoribosylformylglycinamidine synthase subunit PurQ / glutaminase: purQ (NCAV_0843).
- L-Proline <=> (S)-1-Pyrroline-5-carboxylate. L-Proline + Quinone <=> (S)-1-Pyrroline-5-carboxylate + Hydroquinone (R01253, EC 1.5.5.2). Catalysed by proline dehydrogenase: putB (NCAV_1596).
- ADP <=> ATP. ATP + H2O <=> ADP + Orthophosphate (R00086, EC 3.6.1.15). Catalysed by nucleoside-triphosphatase: NCAV_0734.
- ADP <=> ATP. ATP + NDP <=> ADP + Nucleoside triphosphate (R00331, EC 2.7.4.6). Catalysed by nucleoside-diphosphate kinase: ndk (NCAV_0558).
- S-Adenosylmethioninamine + Putrescine <=> Spermidine. S-Adenosylmethioninamine + Putrescine <=> 5'-Methylthioadenosine + Spermidine (R01920, EC 2.5.1.16). Catalysed by spermidine synthase: speE (NCAV_0960).
- sn-Glycerol 3-phosphate <=> Glycerone phosphate. sn-Glycerol 3-phosphate + FAD <=> Glycerone phosphate + FADH2 (R00848, EC 1.1.5.3). Catalysed by glycerol-3-phosphate dehydrogenase: NCAV_0985.
- D-Ribulose 5-phosphate <=> D-Xylulose 5-phosphate (R01529, EC 5.1.3.1). Catalysed by ribulose-phosphate 3-epimerase: tktA (NCAV_0309).
- 2-Polyprenyl-6-methoxy-1,4-benzoquinone <=> 2-Polyprenyl-3-methyl-6-methoxy-1,4-benzoquinone. 2-Polyprenyl-6-methoxy-1,4-benzoquinone + S-Adenosyl-L-methionine <=> 2-Polyprenyl-3-methyl-6-methoxy-1,4-benzoquinone + S-Adenosyl-L-homocysteine (R08774). Catalysed by demethylmenaquinone methyltransferase / 2-methoxy-6-polyprenyl-1,4-benzoquinol methylase: ubiE.
- D-Fructose 1,6-bisphosphate <=> Glycerone phosphate + D-Glyceraldehyde 3-phosphate (R01068, EC 4.1.2.13). Catalysed by fructose 1,6-bisphosphate aldolase/phosphatase: fbp (NCAV_0798); fructose-bisphosphate aldolase / 2-amino-3,7-dideoxy-D-threo-hept-6-ulosonate synthase: aroGFH (NCAV_0390).
- D-Glyceraldehyde 3-phosphate <=> Glycerone phosphate (R01015, EC 5.3.1.1). Catalysed by triosephosphate isomerase (TIM): tpiA (NCAV_0799).
- D-Glyceraldehyde 3-phosphate <=> 3-Phospho-D-glyceroyl phosphate. D-Glyceraldehyde 3-phosphate + Orthophosphate + NAD+ <=> 3-Phospho-D-glyceroyl phosphate + NADH + H+ (R01061, EC 1.2.1.59). Catalysed by glyceraldehyde-3-phosphate dehydrogenase (NAD(P)+) (phosphorylating): gap (NCAV_1503).
- D-Glyceraldehyde 3-phosphate <=> 3-Phospho-D-glyceroyl phosphate. D-Glyceraldehyde 3-phosphate + Orthophosphate + NADP+ <=> 3-Phospho-D-glyceroyl phosphate + NADPH + H+ (R01063, EC 1.2.1.59). Catalysed by glyceraldehyde-3-phosphate dehydrogenase (NAD(P)+) (phosphorylating): gap.
- D-Glyceraldehyde 3-phosphate + D-Fructose 6-phosphate <=> D-Erythrose 4-phosphate + D-Xylulose 5-phosphate. D-Fructose 6-phosphate + D-Glyceraldehyde 3-phosphate <=> D-Erythrose 4-phosphate + D-Xylulose 5-phosphate (R01067, EC 2.2.1.1). Catalysed by transketolase: tktA (NCAV_0308), tktB (NCAV_0310).
- D-Glyceraldehyde 3-phosphate + Sedoheptulose 7-phosphate <=> D-Xylulose 5-phosphate + D-Ribose 5-phosphate. Sedoheptulose 7-phosphate + D-Glyceraldehyde 3-phosphate <=> D-Ribose 5-phosphate + D-Xylulose 5-phosphate (R01641, EC 2.2.1.1). Catalysed by transketolase: tktA, tktB.
- D-Ribose 5-phosphate <=> 5-Phospho-alpha-D-ribose 1-diphosphate. ATP + D-Ribose 5-phosphate <=> AMP + 5-Phospho-alpha-D-ribose 1-diphosphate (R01049, EC 2.7.6.1). Catalysed by ribose-phosphate pyrophosphokinase: prs (NCAV_1664).
- D-Ribose 5-phosphate <=> D-Ribulose 5-phosphate (R01056, EC 5.3.1.6). Catalysed by ribose 5-phosphate isomerase A: rpiA (NCAV_1314).
- D-Glyceraldehyde 3-phosphate + Sedoheptulose 7-phosphate <=> D-Erythrose 4-phosphate + D-Fructose 6-phosphate. Sedoheptulose 7-phosphate + D-Glyceraldehyde 3-phosphate <=> D-Erythrose 4-phosphate + D-Fructose 6-phosphate (R08575, EC 2.2.1.2). Catalysed by transaldolase: tal (NCAV_0312).
- D-Fructose 6-phosphate <=> D-Fructose 1,6-bisphosphate. D-Fructose 1,6-bisphosphate + H2O <=> D-Fructose 6-phosphate + Orthophosphate (R00762, EC 3.1.3.11). Catalysed by fructose 1,6-bisphosphate aldolase/phosphatase: fbp.
- L-Aspartate 4-semialdehyde + 6-Deoxy-5-ketofructose 1-phosphate <=> 2-Amino-3,7-dideoxy-D-threo-hept-6-ulosonic acid. L-Aspartate 4-semialdehyde + 6-Deoxy-5-ketofructose 1-phosphate <=> 2-Amino-3,7-dideoxy-D-threo-hept-6-ulosonic acid + Hydroxypyruvaldehyde phosphate (R08568, EC 2.2.1.10). Catalysed by fructose-bisphosphate aldolase / 2-amino-3,7-dideoxy-D-threo-hept-6-ulosonate synthase: aroGFH.
- 2-Amino-3,7-dideoxy-D-threo-hept-6-ulosonic acid <=> 3-Dehydroquinate. 2-Amino-3,7-dideoxy-D-threo-hept-6-ulosonic acid + H2O + NAD+ <=> 3-Dehydroquinate + Ammonia + NADH + H+ (R08569, EC 1.4.1.24). Catalysed by 3-dehydroquinate synthase II: aroB (NCAV_0389).
- Indole <=> L-Tryptophan. L-Serine + Indole <=> L-Tryptophan + H2O (R00674, EC 4.2.1.20). Catalysed by tryptophan synthase alpha chain: trpA; tryptophan synthase beta chain: trpB.
- S-Adenosyl-L-methionine <=> S-Adenosylmethioninamine. S-Adenosyl-L-methionine + H+ <=> S-Adenosylmethioninamine + CO2 (R00178, EC 4.1.1.50). Catalysed by S-adenosylmethionine decarboxylase: speH (NCAV_0959).
- Agmatine <=> Putrescine. Agmatine + H2O <=> Putrescine + Urea (R01157, EC 3.5.3.11). Catalysed by agmatinase: NCAV_1307.
- Prephenate <=> 3-(4-Hydroxyphenyl)pyruvate. Prephenate + NAD+ <=> 3-(4-Hydroxyphenyl)pyruvate + CO2 + NADH + H+ (R01728, EC 1.3.1.12). Catalysed by prephenate dehydrogenase: NCAV_0381.
- Isocitrate <=> 2-Oxoglutarate. Isocitrate + NAD+ <=> 2-Oxoglutarate + CO2 + NADH + H+ (R00709, EC 1.1.1.41). Catalysed by isocitrate dehydrogenase (NAD+): icd (NCAV_0476).
- D-Glucose 1-phosphate <=> alpha-D-Glucose 6-phosphate (R00959, EC 5.4.2.2). Catalysed by phosphomannomutase / phosphoglucomutase: glmM.
- alpha-D-Glucose 6-phosphate <=> beta-D-Glucose 6-phosphate (R02739, EC 5.3.1.9). Catalysed by glucose/mannose-6-phosphate isomerase: NCAV_1468.
- alpha-D-Glucose 6-phosphate <=> beta-D-Fructose 6-phosphate (R02740, EC 5.3.1.9). Catalysed by glucose/mannose-6-phosphate isomerase: NCAV_1468.
- alpha-D-Glucose 6-phosphate <=> D-Fructose 6-phosphate (R13199, EC 5.3.1.9). Catalysed by glucose/mannose-6-phosphate isomerase: NCAV_1468.
- D-Glucose 1-phosphate <=> D-Glucose 6-phosphate (R08639, EC 5.4.2.2). Catalysed by phosphomannomutase / phosphoglucomutase: glmM.
- D-Glucose 6-phosphate <=> D-Fructose 6-phosphate (R00771, EC 5.3.1.9). Catalysed by glucose/mannose-6-phosphate isomerase: NCAV_1468.
- D-Glucose 6-phosphate <=> 1D-myo-Inositol 3-phosphate (R07324, EC 5.5.1.4). Catalysed by myo-inositol-1-phosphate synthase: NCAV_0160, ino (NCAV_1392).
- 1D-myo-Inositol 3-phosphate <=> myo-Inositol. 1D-myo-Inositol 3-phosphate + H2O <=> myo-Inositol + Orthophosphate (R01187, EC 3.1.3.25). Catalysed by myo-inositol-1(or 4)-monophosphatase: NCAV_0449.
- Succinate <=> Succinyl-CoA. ATP + Succinate + CoA <=> ADP + Orthophosphate + Succinyl-CoA (R00405, EC 6.2.1.5). Catalysed by succinyl-CoA synthetase alpha subunit: sucD (NCAV_0740); succinyl-CoA synthetase beta subunit: sucC (NCAV_0741).
- Succinate <=> Fumarate. Quinone + Succinate <=> Hydroquinone + Fumarate (R02164, EC 1.3.5.1). Catalysed by succinate dehydrogenase flavoprotein subunit: frdA (NCAV_0522); succinate dehydrogenase iron-sulfur subunit: sdhB (NCAV_0525); succinate dehydrogenase cytochrome b subunit: sdhC (NCAV_0523); succinate dehydrogenase membrane anchor subunit: sdhD (NCAV_0524).
- L-Threonine <=> 2-Oxobutanoate. L-Threonine <=> 2-Oxobutanoate + Ammonia (R00996, EC 4.3.1.19). Catalysed by threonine dehydratase: tdcB.
- Aminofructose 6-phosphate <=> Iminoerythrose 4-phosphate. Aminofructose 6-phosphate + D-Ribose 5-phosphate <=> Iminoerythrose 4-phosphate + Sedoheptulose 7-phosphate (R06590, EC 2.2.1.1). Catalysed by transketolase: tktA, tktB.
- AMP <=> ADP. ATP + AMP <=> 2 ADP (R00127, EC 2.7.4.3). Catalysed by adenylate kinase: adkA (NCAV_0242); adenylate kinase: NCAV_0713.
- IMP <=> Xanthosine 5'-phosphate. IMP + NAD+ + H2O <=> Xanthosine 5'-phosphate + NADH + H+ (R01130, EC 1.1.1.205). Catalysed by IMP dehydrogenase: guaB (NCAV_0159).
- Sulfate <=> Adenylyl sulfate. ATP + Sulfate <=> Diphosphate + Adenylyl sulfate (R00529, EC 2.7.7.4). Catalysed by sulfate adenylyltransferase: sat (NCAV_0097).
- L-Asparagine <=> L-Aspartate. ATP + L-Aspartate + L-Glutamine + H2O <=> AMP + Diphosphate + L-Asparagine + L-Glutamate (R00578, EC 6.3.5.4). Catalysed by asparagine synthase (glutamine-hydrolysing): NCAV_1457.
- Ethanol <=> Acetaldehyde. Ethanol + NAD+ <=> Acetaldehyde + NADH + H+ (R00754, EC 1.1.1.1). Catalysed by alcohol dehydrogenase, propanol-preferring: adh (NCAV_0201), adhP (NCAV_1789).
- 5-Phosphoribosylamine <=> 5-Phospho-alpha-D-ribose 1-diphosphate. 5-Phosphoribosylamine + Diphosphate + L-Glutamate <=> L-Glutamine + 5-Phospho-alpha-D-ribose 1-diphosphate + H2O (R01072, EC 2.4.2.14). Catalysed by amidophosphoribosyltransferase: purF (NCAV_0841).
- L-Leucine <=> 4-Methyl-2-oxopentanoate. L-Leucine + 2-Oxoglutarate <=> 4-Methyl-2-oxopentanoate + L-Glutamate (R01090, EC 2.6.1.42). Catalysed by branched-chain amino acid aminotransferase: ilvE.
- 5-Phosphoribosylamine <=> 5'-Phosphoribosylglycinamide. ATP + 5-Phosphoribosylamine + Glycine <=> ADP + Orthophosphate + 5'-Phosphoribosylglycinamide (R04144, EC 6.3.4.13). Catalysed by phosphoribosylamine---glycine ligase: purD (NCAV_1480).
- 5'-Phosphoribosylglycinamide <=> 5'-Phosphoribosyl-N-formylglycinamide. 10-Formyltetrahydrofolate + 5'-Phosphoribosylglycinamide <=> Tetrahydrofolate + 5'-Phosphoribosyl-N-formylglycinamide (R04325, EC 2.1.2.2). Catalysed by phosphoribosylglycinamide formyltransferase 1: purN (NCAV_0968).
- 5'-Phosphoribosyl-N-formylglycinamide <=> 2-(Formamido)-N1-(5'-phosphoribosyl)acetamidine. ATP + 5'-Phosphoribosyl-N-formylglycinamide + L-Glutamine + H2O <=> ADP + Orthophosphate + 2-(Formamido)-N1-(5'-phosphoribosyl)acetamidine + L-Glutamate (R04463, EC 6.3.5.3). Catalysed by phosphoribosylformylglycinamidine synthase subunit PurS: purS (NCAV_0844); phosphoribosylformylglycinamidine synthase subunit PurQ / glutaminase: purQ; phosphoribosylformylglycinamidine synthase subunit PurL: purL (NCAV_0842).
- 2-(Formamido)-N1-(5'-phosphoribosyl)acetamidine <=> Aminoimidazole ribotide. ATP + 2-(Formamido)-N1-(5'-phosphoribosyl)acetamidine <=> ADP + Orthophosphate + Aminoimidazole ribotide (R04208, EC 6.3.3.1). Catalysed by phosphoribosylformylglycinamidine cyclo-ligase: purM (NCAV_1240).
- Aminoimidazole ribotide <=> 5-Carboxyamino-1-(5-phospho-D-ribosyl)imidazole. ATP + Aminoimidazole ribotide + HCO3- <=> ADP + Orthophosphate + 5-Carboxyamino-1-(5-phospho-D-ribosyl)imidazole (R07404, EC 6.3.4.18). Catalysed by 5-(carboxyamino)imidazole ribonucleotide synthase: purK (NCAV_0840).
- 5-Carboxyamino-1-(5-phospho-D-ribosyl)imidazole <=> 1-(5-Phospho-D-ribosyl)-5-amino-4-imidazolecarboxylate (R07405, EC 5.4.99.18). Catalysed by 5-(carboxyamino)imidazole ribonucleotide mutase: purE (NCAV_0839).
- 1-(5-Phospho-D-ribosyl)-5-amino-4-imidazolecarboxylate <=> 1-(5'-Phosphoribosyl)-5-amino-4-(N-succinocarboxamide)-imidazole. ATP + 1-(5-Phospho-D-ribosyl)-5-amino-4-imidazolecarboxylate + L-Aspartate <=> ADP + Orthophosphate + 1-(5'-Phosphoribosyl)-5-amino-4-(N-succinocarboxamide)-imidazole (R04591, EC 6.3.2.6). Catalysed by phosphoribosylaminoimidazole-succinocarboxamide synthase: NCAV_1755.
- 1-(5'-Phosphoribosyl)-5-amino-4-(N-succinocarboxamide)-imidazole <=> 1-(5'-Phosphoribosyl)-5-amino-4-imidazolecarboxamide. 1-(5'-Phosphoribosyl)-5-amino-4-(N-succinocarboxamide)-imidazole <=> Fumarate + 1-(5'-Phosphoribosyl)-5-amino-4-imidazolecarboxamide (R04559, EC 4.3.2.2). Catalysed by adenylosuccinate lyase: purB (NCAV_0535).
- 1-(5'-Phosphoribosyl)-5-amino-4-imidazolecarboxamide <=> 1-(5'-Phosphoribosyl)-5-formamido-4-imidazolecarboxamide. Formate + ATP + 1-(5'-Phosphoribosyl)-5-amino-4-imidazolecarboxamide <=> ADP + Orthophosphate + 1-(5'-Phosphoribosyl)-5-formamido-4-imidazolecarboxamide (R06975, EC 6.3.4.23). Catalysed by 5-formaminoimidazole-4-carboxamide-1-(beta)-D-ribofuranosyl 5'-monophosphate synthetase: purP (NCAV_0743), purP (NCAV_1281).
- 2-Octaprenyl-6-methoxy-1,4-benzoquinone <=> 2-Octaprenyl-3-methyl-6-methoxy-1,4-benzoquinone. 2-Octaprenyl-6-methoxy-1,4-benzoquinone + S-Adenosyl-L-methionine <=> 2-Octaprenyl-3-methyl-6-methoxy-1,4-benzoquinone + S-Adenosyl-L-homocysteine (R04990). Catalysed by demethylmenaquinone methyltransferase / 2-methoxy-6-polyprenyl-1,4-benzoquinol methylase: ubiE.

Other genes on the map
- ppdK (NCAV_0793): pyruvate, orthophosphate dikinase [K01006; EC 2.7.9.1]
- lysZ (NCAV_1250): [amino group carrier protein]-L-2-aminoadipate/L-glutamate 6-kinase [K05828; EC 2.7.2.17, 2.7.2.19]
- lysY (NCAV_1251): [amino group carrier protein]-6-phospho-L-2-aminoadipate/5-phospho-L-glutamate reductase [K05829; EC 1.2.1.103, 1.2.1.106]
- argD (NCAV_1249): [amino-group carrier protein]-gamma-(L-lysyl/L-ornithyl)-L-glutamate aminotransferase [K05830; EC 2.6.1.118, 2.6.1.124]
- NCAV_1434: ornithine cyclodeaminase [K28013; EC 4.3.1.12]

The pathway described above: Biosynthesis of secondary metabolites - Candidatus Nitrosocaldus cavascurensis
KEGG pathway ncv01110

Modules complete in this genome
- Valine/isoleucine biosynthesis, pyruvate => valine / 2-oxobutanoate => isoleucine (M00019)
- C10-C20 isoprenoid biosynthesis, bacteria (M00364)
- C10-C20 isoprenoid biosynthesis, archaea (M00365)
- Threonine biosynthesis, aspartate => homoserine => threonine (M00018)
- Leucine biosynthesis, 2-oxoisovalerate => 2-oxoisocaproate (M00432)
- C5 isoprenoid biosynthesis, mevalonate pathway, archaea (M00849)
